Glutamate metabolism in an organism or community that the file does not name
Subsystem of Bacteroides vulgatus ERR1022358 (petemeng/metagenomics-best-practices), a genome-scale metabolic model of an organism or community that the file does not name. It holds 6 reactions and 11 genes.
The model file names no subsystems; reactions are grouped by the subsystem or pathway that their identifiers have in BiGG, VMH, KEGG or MetaCyc, so a group may be only a fragment of its pathway.

1. Glutamine Synthetase, EC 6.3.1.2
   ATP + L-glutamate + Ammonium => ADP + L-glutamine + proton + hydrogenphosphate  (cytosol)
   Genes: ERR1022358.contigs.RAST.CDS.4284 or ERR1022358.contigs.RAST.CDS.2939 or ERR1022358.contigs.RAST.CDS.2767
   Rhea 16172; KEGG R00253; MetaNetX MNXR100024

2. glutaminase, EC 1.4.1.13, 1.4.7.1, 3.5.1.2, 3.5.1.38, 4.3.3.6, 6.3.4.2, 6.3.5.2, 6.3.5.4, 6.3.5.5
   L-glutamine + Water => L-glutamate + Ammonium  (cytosol)
   Genes: ERR1022358.contigs.RAST.CDS.3057 or ERR1022358.contigs.RAST.CDS.688 or ERR1022358.contigs.RAST.CDS.2860
   Rhea 15892; KEGG R00256; MetaNetX MNXR100030

3. Glutamate Decarboxylase, EC 4.1.1.15
   L-glutamate + proton => 4-Aminobutanoate + Carbon dioxide  (cytosol)
   Genes: ERR1022358.contigs.RAST.CDS.3058
   Rhea 17788; KEGG R00261; MetaNetX MNXR95942

4. glutamate dehydrogenase (NAD), EC 1.4.1.4
   L-glutamate + Water + Nicotinamide adenine dinucleotide => 2-Oxoglutarate + proton + Nicotinamide adenine dinucleotide - reduced + Ammonium  (cytosol)
   Genes: ERR1022358.contigs.RAST.CDS.817 or ERR1022358.contigs.RAST.CDS.809
   MetaNetX MNXR82979

5. glutamate dehydrogenase (NADP), EC 1.4.1.4
   L-glutamate + Water + Nicotinamide adenine dinucleotide phosphate <=> 2-Oxoglutarate + proton + Nicotinamide adenine dinucleotide phosphate - reduced + Ammonium  (cytosol)
   Genes: ERR1022358.contigs.RAST.CDS.809
   MetaNetX MNXR82980

6. L-Glutamate:NADP+ oxidoreductase (transaminating), EC 1.4.1.13
   2 L-glutamate + Nicotinamide adenine dinucleotide phosphate <=> 2-Oxoglutarate + L-glutamine + proton + Nicotinamide adenine dinucleotide phosphate - reduced  (cytosol)
   Genes: ERR1022358.contigs.RAST.CDS.2946 and ERR1022358.contigs.RAST.CDS.2945
   MetaNetX MNXR31609

Genes: ERR1022358.contigs.RAST.CDS.4284, ERR1022358.contigs.RAST.CDS.2939, ERR1022358.contigs.RAST.CDS.2767, ERR1022358.contigs.RAST.CDS.3058, ERR1022358.contigs.RAST.CDS.817, ERR1022358.contigs.RAST.CDS.809, ERR1022358.contigs.RAST.CDS.3057, ERR1022358.contigs.RAST.CDS.688, ERR1022358.contigs.RAST.CDS.2860, ERR1022358.contigs.RAST.CDS.2946, ERR1022358.contigs.RAST.CDS.2945